A KEGG organism pathway
Organism: Staphylococcus aureus subsp. aureus JH1 (MRSA/VSSA) (Prokaryotes > Bacteria > Bacilli > Staphylococcus)
Derived from the reference map by orthology, which does not show that the pathway is active here.

Reaction sequence 1:
1) Nitrate => Nitrite. Nitrite + Acceptor + H2O <=> Nitrate + Reduced acceptor (R00798, EC 1.7.99.-). Catalysed by nitrate reductase / nitrite oxidoreductase, beta subunit: SaurJH1_2468; nitrate reductase gamma subunit: SaurJH1_2466.
2) Nitrite => Ammonia. Ammonia + 3 NAD+ + 2 H2O <=> Nitrite + 3 NADH + 3 H+ (R00787, EC 1.7.1.4). Catalysed by nitrite reductase [NAD(P)H] small subunit: SaurJH1_2471; nitrite reductase [NAD(P)H] large subunit: SaurJH1_2472. Alternatively: Ammonia + 3 NADP+ + 2 H2O <=> Nitrite + 3 NADPH + 3 H+ (R00789, EC 1.7.1.4). Catalysed by nitrite reductase [NAD(P)H] small subunit: SaurJH1_2471; nitrite reductase [NAD(P)H] large subunit: SaurJH1_2472.

Further reactions:
  Nitrate => Nitrite. Nitrate + Hydroquinone <=> Nitrite + Quinone + H2O (R09497, EC 1.7.5.1). Catalysed by nitrate reductase / nitrite oxidoreductase, beta subunit: SaurJH1_2468; nitrate reductase gamma subunit: SaurJH1_2466.

This pathway is Nitrogen cycle - Staphylococcus aureus subsp. aureus JH1 (MRSA/VSSA).
KEGG pathway sah01310
Class: Pathway map
